A KEGG organism pathway
Organism: Neisseria meningitidis 053442 (serogroup C) (Prokaryotes > Bacteria > Betaproteobacteria > Neisseria)
Derived from the reference map by orthology, which does not show that the pathway is active here.

Reaction sequence 1
Step 1: Oxaloacetate + Propanoyl-CoA <=> 2-Methylcitrate. 2-Methylcitrate + CoA <=> Propanoyl-CoA + Oxaloacetate + H2O (R00931, EC 2.3.3.5). Catalysed by 2-methylcitrate synthase: prpC (NMCC_1714).
Step 2: 2-Methylcitrate => 2-Methyl-trans-aconitate. 2-Methylcitrate <=> 2-Methyl-trans-aconitate + H2O (R11263, EC 4.2.1.117). Catalysed by 2-methylcitrate dehydratase (2-methyl-trans-aconitate forming): acnA (NMCC_1713).
Step 3: 2-Methyl-trans-aconitate <=> (Z)-But-2-ene-1,2,3-tricarboxylate (R11264, EC 5.3.3.-). Catalysed by 2-methylaconitate isomerase: prpF (NMCC_1712).
Step 4: (Z)-But-2-ene-1,2,3-tricarboxylate <=> (2S,3R)-3-Hydroxybutane-1,2,3-tricarboxylate. (2S,3R)-3-Hydroxybutane-1,2,3-tricarboxylate <=> (Z)-But-2-ene-1,2,3-tricarboxylate + H2O (R04425, EC 4.2.1.99). Catalysed by aconitate hydratase 2 / 2-methylisocitrate dehydratase: acnB (NMCC_1475).
Step 5: (2S,3R)-3-Hydroxybutane-1,2,3-tricarboxylate <=> Succinate. (2S,3R)-3-Hydroxybutane-1,2,3-tricarboxylate <=> Pyruvate + Succinate (R00409, EC 4.1.3.30). Catalysed by methylisocitrate lyase: prpB (NMCC_1715).
Step 6: Succinate => Fumarate. Quinone + Succinate <=> Hydroquinone + Fumarate (R02164, EC 1.3.5.1). Catalysed by succinate dehydrogenase flavoprotein subunit: sdhA (NMCC_0894); succinate dehydrogenase iron-sulfur subunit: sdhB (NMCC_0895); succinate dehydrogenase cytochrome b subunit: sdhC (NMCC_0892); succinate dehydrogenase membrane anchor subunit: sdhD (NMCC_0893).
Step 7: Fumarate => (S)-Malate. (S)-Malate <=> Fumarate + H2O (R01082, EC 4.2.1.2). Catalysed by fumarate hydratase, class I: fumA (NMCC_1519); fumarate hydratase, class II: fumC (NMCC_1371).
Step 8: (S)-Malate => Oxaloacetate. (S)-Malate + Quinone <=> Oxaloacetate + Hydroquinone (R00361, EC 1.1.5.4). Catalysed by malate dehydrogenase (quinone): mqo (NMCC_2061).

Further reactions
Propanoyl phosphate <=> Propanoyl-CoA. Propanoyl-CoA + Orthophosphate <=> Propanoyl phosphate + CoA (R00921, EC 2.3.1.8). Catalysed by phosphate acetyltransferase: NMCC_0579.
Enzyme N6-(dihydrolipoyl)lysine => Enzyme N6-(lipoyl)lysine. Enzyme N6-(dihydrolipoyl)lysine + NAD+ <=> Enzyme N6-(lipoyl)lysine + NADH + H+ (R07618, EC 1.8.1.4). Catalysed by dihydrolipoyl dehydrogenase: lpdA2 (NMCC_0890), lpdA3 (NMCC_0900), lpdA (NMCC_1256).
Propanoate <=> Propanoyl phosphate. ATP + Propanoate <=> ADP + Propanoyl phosphate (R01353, EC 2.7.2.1). Catalysed by acetate kinase: ackA1 (NMCC_1423), ackA2 (NMCC_1711).
Acetyl-CoA => Malonyl-CoA. ATP + Acetyl-CoA + HCO3- <=> ADP + Orthophosphate + Malonyl-CoA (R00742, EC 6.4.1.2). Catalysed by acetyl-CoA carboxylase, biotin carboxylase subunit: accC (NMCC_0360); acetyl-CoA carboxylase carboxyl transferase subunit alpha: accA (NMCC_1058); acetyl-CoA carboxylase carboxyl transferase subunit beta: accD (NMCC_0635); acetyl-CoA carboxylase biotin carboxyl carrier protein: accB (NMCC_0361).
Succinate <=> Succinyl-CoA. ATP + Succinate + CoA <=> ADP + Orthophosphate + Succinyl-CoA (R00405, EC 6.2.1.5). Catalysed by succinyl-CoA synthetase alpha subunit: sucD (NMCC_0903); succinyl-CoA synthetase beta subunit: sucC (NMCC_0902).

Compounds on the reference map, across all species
Acetyl-CoA; Oxaloacetate; Succinate; Thiamin diphosphate; Malonyl-CoA; Succinyl-CoA; beta-Alanine; Propanoyl-CoA; 2-Oxobutanoate; Glycerone phosphate; Propanoate; (S)-Lactate; 3-Oxopropanoate; (S)-Lactaldehyde; Propanal; Acrylic acid; Methylglyoxal; Propane-1,2-diol; (S)-Methylmalonyl-CoA; Propynoate; Lactoyl-CoA; Propenoyl-CoA; 3-Hydroxypropanoate; (R)-Methylmalonyl-CoA; Methylmalonate; 2-Methylcitrate; beta-Alanyl-CoA; Propanoyl phosphate; (Z)-But-2-ene-1,2,3-tricarboxylate; (2S,3R)-3-Hydroxybutane-1,2,3-tricarboxylate; Hydroxyacetone; 3-Hydroxypropionyl-CoA; Propane-1-ol; Propionyladenylate; 2-Hydroxybutanoic acid; 3-Oxopropionyl-CoA; (S)-Methylmalonate semialdehyde; Enzyme N6-(lipoyl)lysine; Enzyme N6-(dihydrolipoyl)lysine; 2-(alpha-Hydroxypropyl)thiamine diphosphate; Enzyme N6-(S-propyldihydrolipoyl)lysine; 2-Methyl-trans-aconitate

Name of this pathway: Propanoate metabolism - Neisseria meningitidis 053442 (serogroup C)
KEGG pathway nmn00640
Class: Metabolism > Carbohydrate metabolism

Modules complete in this genome
Methylcitrate cycle (M00982)

Related pathways
Glycolysis / Gluconeogenesis; Citrate cycle (TCA cycle); Glycine, serine and threonine metabolism; Cysteine and methionine metabolism; Valine, leucine and isoleucine degradation; beta-Alanine metabolism; Pyruvate metabolism; C5-Branched dibasic acid metabolism; Pantothenate and CoA biosynthesis
